A KEGG organism pathway
Organism: Asticcacaulis sp. DW145 (Prokaryotes > Bacteria > Alphaproteobacteria > Asticcacaulis)
Derived from the reference map by orthology, which does not show that the pathway is active here.
Only part of this genome's gene assignments is listed here.

Reaction sequence 1 (genes listed for only part of it)
1) GTP => Formamidopyrimidine nucleoside triphosphate. GTP + H2O <=> Formamidopyrimidine nucleoside triphosphate (R00428, EC 3.5.4.16). Catalysed by GTP cyclohydrolase IA: folE (ATDW_16070).
2) Formamidopyrimidine nucleoside triphosphate => 2,5-Diaminopyrimidine nucleoside triphosphate. Formamidopyrimidine nucleoside triphosphate + H2O <=> 2,5-Diaminopyrimidine nucleoside triphosphate + Formate (R05046, EC 3.5.4.16). Catalysed by GTP cyclohydrolase IA: folE.
3) 2,5-Diaminopyrimidine nucleoside triphosphate <=> 2,5-Diamino-6-(5'-triphosphoryl-3',4'-trihydroxy-2'-oxopentyl)-amino-4-oxopyrimidine (R05048, EC 3.5.4.16). Catalysed by GTP cyclohydrolase IA: folE.
4) 2,5-Diamino-6-(5'-triphosphoryl-3',4'-trihydroxy-2'-oxopentyl)-amino-4-oxopyrimidine => 7,8-Dihydroneopterin 3'-triphosphate. 7,8-Dihydroneopterin 3'-triphosphate + H2O <=> 2,5-Diamino-6-(5'-triphosphoryl-3',4'-trihydroxy-2'-oxopentyl)-amino-4-oxopyrimidine (R04639, EC 3.5.4.16). Catalysed by GTP cyclohydrolase IA: folE.
5) 7,8-Dihydroneopterin 3'-triphosphate => Dihydroneopterin phosphate. Reaction R04638.
6) Dihydroneopterin phosphate => 7,8-Dihydroneopterin. Reaction R04621.
* Alternative to steps 5-6: 7,8-Dihydroneopterin 3'-triphosphate => 7,8-Dihydroneopterin. 7,8-Dihydroneopterin 3'-triphosphate + 3 H2O <=> 7,8-Dihydroneopterin + 3 Orthophosphate (R04620, EC 3.1.3.1). Catalysed by alkaline phosphatase: ATDW_35390.
7) 7,8-Dihydroneopterin => 6-(Hydroxymethyl)-7,8-dihydropterin. 7,8-Dihydroneopterin <=> Glycolaldehyde + 6-(Hydroxymethyl)-7,8-dihydropterin (R03504, EC 4.1.2.25). Catalysed by 7,8-dihydroneopterin aldolase/epimerase/oxygenase: folB (ATDW_04810).
8) 6-(Hydroxymethyl)-7,8-dihydropterin => 6-Hydroxymethyl-7,8-dihydropterin diphosphate. ATP + 6-(Hydroxymethyl)-7,8-dihydropterin <=> AMP + 6-Hydroxymethyl-7,8-dihydropterin diphosphate (R03503, EC 2.7.6.3). Catalysed by 2-amino-4-hydroxy-6-hydroxymethyldihydropteridine diphosphokinase: ATDW_29730.
9) From the product of step 7: 6-(Hydroxymethyl)-7,8-dihydropterin => Dihydropteroate. 6-(Hydroxymethyl)-7,8-dihydropterin + 4-Aminobenzoate <=> Dihydropteroate + H2O (R03066, EC 2.5.1.15). Catalysed by dihydropteroate synthase: folP (ATDW_16220).
10) From the product of step 8: 6-Hydroxymethyl-7,8-dihydropterin diphosphate => Dihydropteroate. 6-Hydroxymethyl-7,8-dihydropterin diphosphate + 4-Aminobenzoate <=> Diphosphate + Dihydropteroate (R03067, EC 2.5.1.15). Catalysed by dihydropteroate synthase: folP.
11) Dihydropteroate => Dihydrofolate. ATP + Dihydropteroate + L-Glutamate <=> ADP + Orthophosphate + Dihydrofolate (R02237, EC 6.3.2.12, 6.3.2.17). Catalysed by dihydrofolate synthase / folylpolyglutamate synthase: ATDW_21970.
12) Dihydrofolate <=> Tetrahydrofolate. Tetrahydrofolate + NAD+ <=> Dihydrofolate + NADH + H+ (R00936, EC 1.5.1.3). Catalysed by dihydrofolate reductase: ATDW_15760. Alternatively: Tetrahydrofolate + NADP+ <=> Dihydrofolate + NADPH + H+ (R00939, EC 1.5.1.3). Catalysed by dihydrofolate reductase: ATDW_15760.

Reaction sequence 2
1) GTP => Formamidopyrimidine nucleoside triphosphate. Reaction R00428 (folE), as in step 1 of reaction sequence 1.
2) Formamidopyrimidine nucleoside triphosphate => 2,5-Diaminopyrimidine nucleoside triphosphate. Reaction R05046 (folE), as in step 2 of reaction sequence 1.
3) 2,5-Diaminopyrimidine nucleoside triphosphate => 2,5-Diamino-6-(5'-triphosphoryl-3',4'-trihydroxy-2'-oxopentyl)-amino-4-oxopyrimidine. Reaction R05048 (folE), as in step 3 of reaction sequence 1.
4) 2,5-Diamino-6-(5'-triphosphoryl-3',4'-trihydroxy-2'-oxopentyl)-amino-4-oxopyrimidine => 7,8-Dihydroneopterin 3'-triphosphate. Reaction R04639 (folE), as in step 4 of reaction sequence 1.
5) 7,8-Dihydroneopterin 3'-triphosphate => 6-Carboxy-5,6,7,8-tetrahydropterin. 7,8-Dihydroneopterin 3'-triphosphate + H2O <=> 6-Carboxy-5,6,7,8-tetrahydropterin + Acetaldehyde + Triphosphate (R09959, EC 4.1.2.50). Catalysed by 6-pyruvoyltetrahydropterin/6-carboxytetrahydropterin synthase: ATDW_04820.
6) 6-Carboxy-5,6,7,8-tetrahydropterin => 7-Carboxy-7-carbaguanine. 6-Carboxy-5,6,7,8-tetrahydropterin <=> 7-Carboxy-7-carbaguanine + Ammonia (R10002, EC 4.3.99.3). Catalysed by 7-carboxy-7-deazaguanine synthase: queE (ATDW_26580).
7) 7-Carboxy-7-carbaguanine => 7-Cyano-7-carbaguanine. 2 ATP + Ammonia + 7-Carboxy-7-carbaguanine <=> 2 AMP + 2 Diphosphate + 7-Cyano-7-carbaguanine (R09978, EC 6.3.4.20). Catalysed by 7-cyano-7-deazaguanine synthase: queC (ATDW_26570).
8) 7-Cyano-7-carbaguanine => 7-Aminomethyl-7-carbaguanine. 7-Aminomethyl-7-carbaguanine + 2 NADP+ <=> 7-Cyano-7-carbaguanine + 2 NADPH + 2 H+ (R07605, EC 1.7.1.13). Catalysed by 7-cyano-7-deazaguanine reductase: queF (ATDW_16720).

Reaction sequence 3 (genes listed for only part of it)
1) GTP => (8S)-3',8-Cyclo-7,8-dihydroguanosine 5'-triphosphate. GTP + S-Adenosyl-L-methionine + Reduced acceptor <=> (8S)-3',8-Cyclo-7,8-dihydroguanosine 5'-triphosphate + 5'-Deoxyadenosine + L-Methionine + Acceptor (R09394, EC 4.1.99.22). Catalysed by GTP 3',8-cyclase: moaA (ATDW_03080).
2) (8S)-3',8-Cyclo-7,8-dihydroguanosine 5'-triphosphate => Precursor Z. (8S)-3',8-Cyclo-7,8-dihydroguanosine 5'-triphosphate + H2O <=> Precursor Z + Diphosphate (R11372, EC 4.6.1.17). Catalysed by cyclic pyranopterin monophosphate synthase: moaC (ATDW_07300).
3) Precursor Z => Molybdopterin. Precursor Z + 2 Thiocarboxy-[sulfur-carrier protein] <=> Molybdopterin + 2 Sulfur-carrier protein (R09395, EC 2.8.1.12). Catalysed by molybdopterin synthase catalytic subunit: ATDW_07290.
4) Molybdopterin => Adenylated molybdopterin. ATP + Molybdopterin <=> Diphosphate + Adenylated molybdopterin (R09726, EC 2.7.7.75). Catalysed by molybdopterin adenylyltransferase: moaB (ATDW_03070), moaB (ATDW_10700).
5) Adenylated molybdopterin => Molybdoenzyme molybdenum cofactor. Reaction R09735.

Further reactions
* GTP => 2,5-Diamino-6-(5-phospho-D-ribosylamino)pyrimidin-4(3H)-one. GTP + 4 H2O <=> Formate + 2,5-Diamino-6-(5-phospho-D-ribosylamino)pyrimidin-4(3H)-one + 2 Orthophosphate (R00425, EC 3.5.4.25). Catalysed by 3,4-dihydroxy 2-butanone 4-phosphate synthase / GTP cyclohydrolase II: ribB (ATDW_29410).
* 7,8-Dihydroneopterin 3'-triphosphate => 6-Pyruvoyltetrahydropterin. 7,8-Dihydroneopterin 3'-triphosphate <=> 6-Pyruvoyltetrahydropterin + Triphosphate (R04286, EC 4.2.3.12). Catalysed by 6-pyruvoyltetrahydropterin/6-carboxytetrahydropterin synthase: ATDW_04820.
* 7,8-Dihydroneopterin => 7,8-Dihydroxanthopterin. 7,8-Dihydroneopterin + Oxygen <=> 7,8-Dihydroxanthopterin + Formate + Glycolaldehyde (R11037, EC 1.13.11.81). Catalysed by 7,8-dihydroneopterin aldolase/epimerase/oxygenase: folB.
* 7,8-Dihydroneopterin <=> 7,8-Dihydromonapterin (R11073, EC 5.1.99.8). Catalysed by 7,8-dihydroneopterin aldolase/epimerase/oxygenase: folB.
* Dihydrofolate <=> Folate. Dihydrofolate + NAD+ <=> Folate + NADH + H+ (R02235, EC 1.5.1.3). Catalysed by dihydrofolate reductase: ATDW_15760.
* Folate => Tetrahydrofolate. Tetrahydrofolate + 2 NAD+ <=> Folate + 2 NADH + 2 H+ (R00937, EC 1.5.1.3). Catalysed by dihydrofolate reductase: ATDW_15760.
* Tetrahydrofolate <=> THF-L-glutamate. ATP + Tetrahydrofolate + L-Glutamate <=> ADP + Orthophosphate + THF-L-glutamate (R00942, EC 6.3.2.17). Catalysed by dihydrofolate synthase / folylpolyglutamate synthase: ATDW_21970.
* Folate => Tetrahydrofolate. Tetrahydrofolate + 2 NADP+ <=> Folate + 2 NADPH + 2 H+ (R00940, EC 1.5.1.3). Catalysed by dihydrofolate reductase: ATDW_15760.
* Dihydrofolate <=> Folate. Dihydrofolate + NADP+ <=> Folate + NADPH + H+ (R02236, EC 1.5.1.3). Catalysed by dihydrofolate reductase: ATDW_15760.
* Tetrahydrobiopterin => 4a-Hydroxytetrahydrobiopterin. L-Phenylalanine + Tetrahydrobiopterin + Oxygen <=> L-Tyrosine + 4a-Hydroxytetrahydrobiopterin (R07211, EC 1.14.16.1). Catalysed by phenylalanine-4-hydroxylase: ATDW_04900.
* 4a-Hydroxytetrahydrobiopterin => Dihydrobiopterin. 4a-Hydroxytetrahydrobiopterin <=> Dihydrobiopterin + H2O (R04734, EC 4.2.1.96). Catalysed by 4a-hydroxytetrahydrobiopterin dehydratase: ATDW_04890.
* 7,8-Dihydrobiopterin => Tetrahydrobiopterin. Tetrahydrobiopterin + NADP+ <=> 7,8-Dihydrobiopterin + NADPH + H+ (R11765, EC 1.5.1.3). Catalysed by dihydrofolate reductase: ATDW_15760.
* Molybdoenzyme molybdenum cofactor => Guanylyl molybdenum cofactor. Molybdoenzyme molybdenum cofactor + GTP <=> Guanylyl molybdenum cofactor + Diphosphate (R11581, EC 2.7.7.77). Catalysed by molybdenum cofactor guanylyltransferase: ATDW_04500.
* Molybdoenzyme molybdenum cofactor => Cytidylyl molybdenum cofactor. Molybdoenzyme molybdenum cofactor + CTP <=> Cytidylyl molybdenum cofactor + Diphosphate (R11582, EC 2.7.7.76). Catalysed by molybdenum cofactor cytidylyltransferase: ATDW_22980.
* Chorismate => 4-Amino-4-deoxychorismate. Chorismate + L-Glutamine <=> 4-Amino-4-deoxychorismate + L-Glutamate (R01716, EC 2.6.1.85). Catalysed by para-aminobenzoate synthetase component I: ATDW_03000.
* THF-polyglutamate <=> THF-polyglutamate. ATP + THF-polyglutamate(n) + L-Glutamate <=> ADP + Orthophosphate + THF-polyglutamate(n+1) (R04241, EC 6.3.2.17). Catalysed by dihydrofolate synthase / folylpolyglutamate synthase: ATDW_21970.

This pathway is Folate biosynthesis - Asticcacaulis sp. DW145.
KEGG pathway astd00790
Class: Metabolism > Metabolism of cofactors and vitamins

Modules complete in this genome
* Tetrahydrofolate biosynthesis, GTP => THF (M00126)
* PreQ1 biosynthesis, GTP => 7-Aminomethyl-7-deazaguanine (M00988)
